Pathway: Bacterial secretion system - Streptococcus pyogenes MGAS1882 (serotype M59)
KEGG pathway stx03070
Organism: Streptococcus pyogenes MGAS1882 (serotype M59) (Prokaryotes > Bacteria > Bacilli > Streptococcus)
Projected from a reference pathway through KEGG orthologs, so not all of it need apply to this organism.
Only part of this genome's gene assignments is listed here.
Class: Environmental Information Processing > Membrane transport

[Genes]
* secA (MGAS1882_1441): preprotein translocase subunit SecA [K03070; EC 7.4.2.8]
* secE (MGAS1882_1656): preprotein translocase subunit SecE [K03073]
* secG (MGAS1882_0439): preprotein translocase subunit SecG [K03075]
* secY (MGAS1882_0084): preprotein translocase subunit SecY [K03076]
* ffh (MGAS1882_0907): signal recognition particle subunit SRP54 [K03106; EC 3.6.5.4]
* ftsY (MGAS1882_0497): fused signal recognition particle receptor [K03110]
* yajC (MGAS1882_1584): preprotein translocase subunit YajC [K03210]
* MGAS1882_0236: preprotein translocase protein [K03217]
* oxaA (MGAS1882_0323): OxaA-like protein precursor [K03217]
